AGORA2 Acinetobacter calcoaceticus DSM 30006 CIP 81 8: Propanoate metabolism
Organism: Acinetobacter calcoaceticus DSM 30006 CIP 81 8
8 reactions and 12 genes.

1. Acetoacetyl Coenzyme A:Acetate Coa-Transferase (AACOAT), EC 6.2.1.16
   Acetoacetate + ATP + CoA → Acetoacetyl-CoA + AMP + Diphosphate  (cytosol)
   Genes: (F936_RS03665 or F936_RS12200) or ((F936_RS04630 or F936_RS12200 or F936_RS03665 or F936_RS16695 or F936_RS09455) and unknown gene)

2. Acetate Coenzyme A Ligase (ADP-Forming) (ACCOAL), EC 6.2.1.13
   ATP + CoA + Propionate → ADP + phosphate + Propanoyl-CoA  (cytosol)
   Genes: F936_RS01565 and unknown gene

3. 2-Methylcitrate Synthase (MCITS), EC 2.3.3.5
   H2O + Oxaloacetate + Propanoyl-CoA → 2-methylcitrate(3-) + CoA + H+  (cytosol)
   Genes: F936_RS16895

4. 2-methylcitrate dehydratase (MCITD), EC 4.2.1.79
   2-methylcitrate(3-) → (Z)-but-2-ene-1,2,3-tricarboxylate + H2O  (cytosol)
   Genes: F936_RS16890

5. 2-Methylisocitrate Dehydratase (MICITDr), EC 4.2.1.99
   (Z)-but-2-ene-1,2,3-tricarboxylate + H2O ⇌ (2S,3R)-3-hydroxybutane-1,2,3-tricarboxylate  (cytosol)
   Genes: F936_RS07645

6. methylisocitrate lyase (MCITL2), EC 4.1.3.30
   (2S,3R)-3-hydroxybutane-1,2,3-tricarboxylate ⇌ Pyruvate + Succinate  (cytosol)
   Genes: F936_RS16900

7. Phosphate acetyltransferase (PTA2), EC 2.3.1.8
   phosphate + Propanoyl-CoA → CoA + Propanoyl phosphate  (cytosol)
   Genes: F936_RS03240

8. Propionate kinase (PPAKr), EC 2.7.2.1
   ADP + Propanoyl phosphate ⇌ ATP + Propionate  (cytosol)
   Genes: F936_RS03235